Metabolic pathways - Paracoccus sp. Arc7-R13 (part 5 of 8)
KEGG pathway parr01100
Organism: Paracoccus sp. Arc7-R13 (Prokaryotes > Bacteria > Alphaproteobacteria > Paracoccus)
Genes are placed on KEGG's reference pathway by orthology. The organism may not use every step.

Betaine degradation, bacteria, betaine => pyruvate (module M00975, partly present):
5) L-Serine <=> Pyruvate. L-Serine <=> Pyruvate + Ammonia (R00220, EC 4.3.1.17, 4.3.1.19). Catalysed by L-serine dehydratase: EOJ32_14550; threonine dehydratase: ilvA (EOJ32_04450).

GABA (gamma-Aminobutyrate) shunt (module M00027, partly present):
1) L-Glutamate <=> 4-Aminobutanoate. Reaction R00261. No gene is listed for this step.
2) 4-Aminobutanoate <=> Succinate semialdehyde. 4-Aminobutanoate + 2-Oxoglutarate <=> Succinate semialdehyde + L-Glutamate (R01648, EC 2.6.1.19). Catalysed by 4-aminobutyrate aminotransferase: EOJ32_01260. Alternatively: 4-Aminobutanoate + Pyruvate <=> Succinate semialdehyde + L-Alanine (R10178, EC 2.6.1.96). Catalysed by 4-aminobutyrate---pyruvate transaminase: EOJ32_05075.
3) Succinate semialdehyde <=> Succinate. Succinate semialdehyde + NAD+ + H2O <=> Succinate + NADH + H+ (R00713, EC 1.2.1.16). Catalysed by succinate-semialdehyde dehydrogenase / glutarate-semialdehyde dehydrogenase: EOJ32_03715. Alternatively: Succinate semialdehyde + NADP+ + H2O <=> Succinate + NADPH + H+ (R00714, EC 1.2.1.16, 1.2.1.79). Catalysed by succinate-semialdehyde dehydrogenase / glutarate-semialdehyde dehydrogenase: EOJ32_03715.

Tyrosine degradation, tyrosine => homogentisate (module M00044, partly present):
1) L-Tyrosine <=> 3-(4-Hydroxyphenyl)pyruvate. L-Tyrosine + 2-Oxoglutarate <=> 3-(4-Hydroxyphenyl)pyruvate + L-Glutamate (R00734, EC 2.6.1.1, 2.6.1.9). Catalysed by aspartate aminotransferase: EOJ32_12035, EOJ32_19715; aspartate aminotransferase: EOJ32_03745; histidinol-phosphate aminotransferase: EOJ32_04690, EOJ32_07935.
2) 3-(4-Hydroxyphenyl)pyruvate <=> Homogentisate. 3-(4-Hydroxyphenyl)pyruvate + Oxygen <=> Homogentisate + CO2 (R02521, EC 1.13.11.27). Catalysed by 4-hydroxyphenylpyruvate dioxygenase: hppD (EOJ32_11485).
3) Homogentisate <=> 4-Maleylacetoacetate. Homogentisate + Oxygen <=> 4-Maleylacetoacetate (R02519, EC 1.13.11.5). Catalysed by homogentisate 1,2-dioxygenase: EOJ32_16435.
4) 4-Maleylacetoacetate <=> 4-Fumarylacetoacetate. Reaction R03181. No gene is listed for this step.
5) 4-Fumarylacetoacetate <=> Acetoacetate + Fumarate. Acetoacetate + Fumarate <=> 4-Fumarylacetoacetate + H2O (R01364, EC 3.7.1.2). Catalysed by fumarylacetoacetase: fahA (EOJ32_16440).

Phenylalanine biosynthesis, chorismate => phenylpyruvate => phenylalanine (module M00024, partly present):
1) Chorismate <=> Prephenate (R01715, EC 5.4.99.5). Catalysed by chorismate mutase: EOJ32_14895.
2) Prephenate <=> Phenylpyruvate. Prephenate <=> Phenylpyruvate + H2O + CO2 (R01373, EC 4.2.1.51). Catalysed by prephenate dehydratase: EOJ32_05930.
3) Phenylpyruvate <=> L-Phenylalanine. L-Phenylalanine + 2-Oxoglutarate <=> Phenylpyruvate + L-Glutamate (R00694, EC 2.6.1.1, 2.6.1.9). Catalysed by aspartate aminotransferase: EOJ32_12035, EOJ32_19715; aspartate aminotransferase: EOJ32_03745; histidinol-phosphate aminotransferase: EOJ32_04690, EOJ32_07935.

Methionine degradation (module M00035, partly present):
1) L-Methionine <=> S-Adenosyl-L-methionine. Orthophosphate + Diphosphate + S-Adenosyl-L-methionine <=> ATP + L-Methionine + H2O (R00177, EC 2.5.1.6). Catalysed by S-adenosylmethionine synthetase: EOJ32_10165.
2) S-Adenosyl-L-methionine <=> S-Adenosyl-L-homocysteine. S-Adenosyl-L-methionine + DNA cytosine <=> S-Adenosyl-L-homocysteine + 5-Methylcytosine in DNA (R04858, EC 2.1.1.37). Catalysed by DNA (cytosine-5)-methyltransferase 1: EOJ32_10350.
3) S-Adenosyl-L-homocysteine <=> L-Homocysteine. S-Adenosyl-L-homocysteine + H2O <=> Adenosine + L-Homocysteine (R00192, EC 3.13.2.1). Catalysed by adenosylhomocysteinase: EOJ32_10160.
4) L-Serine + L-Homocysteine <=> L-Cystathionine. Reaction R01290. No gene is listed for this step.

CMP-KDO biosynthesis, ribulose-5P => CMP-KDO (module M00063, partly present):
1) D-Ribulose 5-phosphate <=> D-Arabinose 5-phosphate. D-Arabinose 5-phosphate <=> D-Ribulose 5-phosphate (R01530, EC 5.3.1.13). Catalysed by arabinose-5-phosphate isomerase: EOJ32_00595.
2) D-Arabinose 5-phosphate <=> 3-Deoxy-D-manno-octulosonate 8-phosphate. 3-Deoxy-D-manno-octulosonate 8-phosphate + Orthophosphate <=> Phosphoenolpyruvate + D-Arabinose 5-phosphate + H2O (R03254, EC 2.5.1.55). Catalysed by 2-dehydro-3-deoxyphosphooctonate aldolase (KDO 8-P synthase): EOJ32_12145.
3) 3-Deoxy-D-manno-octulosonate 8-phosphate <=> 3-Deoxy-D-manno-octulosonate. Reaction R03350. No gene is listed for this step.
4) 3-Deoxy-D-manno-octulosonate <=> CMP-3-deoxy-D-manno-octulosonate. CTP + 3-Deoxy-D-manno-octulosonate <=> Diphosphate + CMP-3-deoxy-D-manno-octulosonate (R03351, EC 2.7.7.38). Catalysed by 3-deoxy-manno-octulosonate cytidylyltransferase (CMP-KDO synthetase): EOJ32_01515.

Pantothenate biosynthesis, valine/L-aspartate => pantothenate (module M00119, partly present):
1) L-Valine <=> 3-Methyl-2-oxobutanoic acid. Reaction R01214 (EOJ32_00560), as in step 5 of module M00019.
2) 3-Methyl-2-oxobutanoic acid <=> 2-Dehydropantoate. 5,10-Methylenetetrahydrofolate + 3-Methyl-2-oxobutanoic acid + H2O <=> Tetrahydrofolate + 2-Dehydropantoate (R01226, EC 2.1.2.11). Catalysed by 3-methyl-2-oxobutanoate hydroxymethyltransferase: panB (EOJ32_13260).
3) 2-Dehydropantoate <=> (R)-Pantoate. Reaction R02472. No gene is listed for this step.
4) New starting compound: L-Aspartate <=> beta-Alanine. Reaction R00489. No gene is listed for this step.
5) (R)-Pantoate + beta-Alanine <=> Pantothenate. ATP + (R)-Pantoate + beta-Alanine <=> AMP + Diphosphate + Pantothenate (R02473, EC 6.3.2.1). Catalysed by pantoate--beta-alanine ligase: EOJ32_13265.

Isoleucine biosynthesis, pyruvate => 2-oxobutanoate (module M00535, partly present):
1) Pyruvate <=> (R)-2-Methylmalate. Reaction R07399. No gene is listed for this step.
2) (R)-2-Methylmalate <=> 2-Methylmaleate. (R)-2-Methylmalate <=> 2-Methylmaleate + H2O (R03896, EC 4.2.1.35). Catalysed by 3-isopropylmalate/(R)-2-methylmalate dehydratase large subunit: leuC; 3-isopropylmalate/(R)-2-methylmalate dehydratase small subunit: leuD.
3) 2-Methylmaleate <=> D-erythro-3-Methylmalate. 2-Methylmaleate + H2O <=> D-erythro-3-Methylmalate (R03898, EC 4.2.1.35). Catalysed by 3-isopropylmalate/(R)-2-methylmalate dehydratase large subunit: leuC; 3-isopropylmalate/(R)-2-methylmalate dehydratase small subunit: leuD.
4) D-erythro-3-Methylmalate <=> 2-Oxobutanoate. 2-Oxobutanoate + CO2 + NADH + H+ <=> D-erythro-3-Methylmalate + NAD+ (R00994, EC 1.1.1.85). Catalysed by 3-isopropylmalate dehydrogenase: leuB.

Ectoine degradation, ectoine => aspartate (module M00919, partly present):
1) Ectoine <=> N(alpha)-Acetyl-L-2,4-diaminobutyrate. Ectoine + H2O <=> N(alpha)-Acetyl-L-2,4-diaminobutyrate (R09800, EC 3.5.4.44). Catalysed by ectoine hydrolase: doeA (EOJ32_08975).
2) N(alpha)-Acetyl-L-2,4-diaminobutyrate <=> L-2,4-Diaminobutanoate. N(alpha)-Acetyl-L-2,4-diaminobutyrate + H2O <=> L-2,4-Diaminobutanoate + Acetate (R09801, EC 3.5.1.125). Catalysed by N2-acetyl-L-2,4-diaminobutanoate deacetylase: doeB (EOJ32_08980).
3) L-2,4-Diaminobutanoate <=> L-Aspartate 4-semialdehyde. Reaction R06977 (ectB, EOJ32_08940), as in step 3 of module M00033.
4) L-Aspartate 4-semialdehyde <=> L-Aspartate. Reaction R09805. No gene is listed for this step.

Thiamine salvage pathway, HMP/HET => TMP (module M00899, partly present):
1) 5-(2-Hydroxyethyl)-4-methylthiazole <=> 4-Methyl-5-(2-phosphooxyethyl)thiazole. Reaction R04448. No gene is listed for this step.
2) New starting compound: 4-Amino-5-hydroxymethyl-2-methylpyrimidine <=> 4-Amino-2-methyl-5-(phosphooxymethyl)pyrimidine. ATP + 4-Amino-5-hydroxymethyl-2-methylpyrimidine <=> ADP + 4-Amino-2-methyl-5-(phosphooxymethyl)pyrimidine (R03471, EC 2.7.1.49). Catalysed by hydroxymethylpyrimidine/phosphomethylpyrimidine kinase: thiD (EOJ32_11880).
3) 4-Amino-2-methyl-5-(phosphooxymethyl)pyrimidine <=> 4-Amino-5-hydroxymethyl-2-methylpyrimidine diphosphate. ATP + 4-Amino-2-methyl-5-(phosphooxymethyl)pyrimidine <=> ADP + 4-Amino-5-hydroxymethyl-2-methylpyrimidine diphosphate (R04509, EC 2.7.4.7). Catalysed by hydroxymethylpyrimidine/phosphomethylpyrimidine kinase: thiD.
4) 4-Amino-5-hydroxymethyl-2-methylpyrimidine diphosphate + 4-Methyl-5-(2-phosphooxyethyl)thiazole <=> Thiamin monophosphate. 4-Amino-5-hydroxymethyl-2-methylpyrimidine diphosphate + 4-Methyl-5-(2-phosphooxyethyl)thiazole <=> Diphosphate + Thiamin monophosphate (R03223, EC 2.5.1.3). Catalysed by thiamine-phosphate pyrophosphorylase: EOJ32_11900, EOJ32_12415.

Dimethylsulfoniopropionate (DMSP) degradation, demethylation pathway, DMSP => methanethiol (module M00990, partly present):
1) S,S-Dimethyl-beta-propiothetin <=> 3-(Methylthio)propanoate. Reaction R10333. No gene is listed for this step.
2) 3-(Methylthio)propanoate <=> 3-(Methylthio)propanoyl-CoA. ATP + 3-(Methylthio)propanoate + CoA <=> AMP + Diphosphate + 3-(Methylthio)propanoyl-CoA (R10820, EC 6.2.1.44). Catalysed by 3-(methylthio)propionyl---CoA ligase: EOJ32_13070.
3) 3-(Methylthio)propanoyl-CoA <=> 3-(Methylthio)acryloyl-CoA. 3-(Methylthio)propanoyl-CoA + Acceptor <=> 3-(Methylthio)acryloyl-CoA + Reduced acceptor (R11130, EC 1.3.99.41). Catalysed by 3-(methylsulfanyl)propanoyl-CoA dehydrogenase: EOJ32_03890, EOJ32_14460.
4) 3-(Methylthio)acryloyl-CoA <=> Methanethiol + Acetaldehyde. 3-(Methylthio)acryloyl-CoA + 2 H2O <=> Acetaldehyde + Methanethiol + CoA + CO2 (R10936, EC 4.2.1.155). Catalysed by (methylthio)acryloyl-CoA hydratase: EOJ32_01265.

UDP-MurNAc biosynthesis, anhMurNAc => UDP-MurNAc (module M00996, partly present):
1) 1,6-Anhydro-N-acetyl-beta-muramate <=> N-Acetylmuramic acid 6-phosphate. ATP + 1,6-Anhydro-N-acetyl-beta-muramate + H2O <=> ADP + N-Acetylmuramic acid 6-phosphate (R12755, EC 2.7.1.170). Catalysed by anhydro-N-acetylmuramic acid kinase: EOJ32_09545.
2) N-Acetylmuramic acid 6-phosphate <=> N-Acetylmuramate. Reaction R11785. No gene is listed for this step.
3) N-Acetylmuramate <=> N-Acetylmuramic acid alpha-1-phosphate. N-Acetylmuramate + ATP <=> N-Acetylmuramic acid alpha-1-phosphate + ADP (R11024, EC 2.7.1.221). Catalysed by N-acetylmuramate 1-kinase: tsaE (EOJ32_01820).
4) N-Acetylmuramic acid alpha-1-phosphate <=> UDP-N-acetylmuramate. N-Acetylmuramic acid alpha-1-phosphate + UTP <=> UDP-N-acetylmuramate + Diphosphate (R11025, EC 2.7.7.99). Catalysed by N-acetyl-alpha-D-muramate 1-phosphate uridylyltransferase: EOJ32_01825.

Polyamine biosynthesis, arginine => agmatine => putrescine => spermidine (module M00133, partly present):
1) L-Arginine <=> Agmatine. Reaction R00566. No gene is listed for this step.
2) Agmatine <=> Putrescine. Agmatine + H2O <=> Putrescine + Urea (R01157, EC 3.5.3.11). Catalysed by agmatinase: speB (EOJ32_04845).
3) New starting compound: S-Adenosyl-L-methionine <=> S-Adenosylmethioninamine. Reaction R00178. No gene is listed for this step.
4) S-Adenosylmethioninamine + Putrescine <=> Spermidine. S-Adenosylmethioninamine + Putrescine <=> 5'-Methylthioadenosine + Spermidine (R01920, EC 2.5.1.16). Catalysed by spermidine synthase: EOJ32_18195.

Lutein biosynthesis, plants, lycopene => lutein (module M01040, partly present):
1) Lycopene <=> delta-Carotene. Reaction R06963. No gene is listed for this step.
2) delta-Carotene <=> alpha-Carotene (R06962, EC 5.5.1.19). Catalysed by lycopene beta-cyclase: crtY.
3) alpha-Carotene <=> Zeinoxanthin. alpha-Carotene + 2 Reduced ferredoxin + H+ + Oxygen <=> Zeinoxanthin + 2 Oxidized ferredoxin + H2O (R07530, EC 1.14.15.24). Catalysed by beta-carotene 3-hydroxylase: EOJ32_07410.
4) Zeinoxanthin <=> Lutein. Reaction R07531. No gene is listed for this step.

Further reactions:
  Catechol <=> 2-Hydroxymuconate semialdehyde. Catechol + Oxygen <=> 2-Hydroxymuconate semialdehyde (R00816, EC 1.13.11.2). Catalysed by catechol 2,3-dioxygenase: EOJ32_02990.
  4-Methylcatechol <=> 2-Hydroxy-5-methyl-cis,cis-muconic semialdehyde. 4-Methylcatechol + Oxygen <=> 2-Hydroxy-5-methyl-cis,cis-muconic semialdehyde (R05295, EC 1.13.11.2). Catalysed by catechol 2,3-dioxygenase: EOJ32_02990.
  3-Oxo-OPC8-CoA <=> OPC6-CoA. OPC6-CoA + Acetyl-CoA <=> CoA + 3-Oxo-OPC8-CoA (R07891, EC 2.3.1.16). Catalysed by acetyl-CoA acyltransferase: EOJ32_03580.
  3-Oxo-OPC6-CoA <=> OPC4-CoA. OPC4-CoA + Acetyl-CoA <=> CoA + 3-Oxo-OPC6-CoA (R07895, EC 2.3.1.16). Catalysed by acetyl-CoA acyltransferase: EOJ32_03580.
  3-Oxo-OPC4-CoA <=> (+)-7-Isojasmonic acid CoA. (+)-7-Isojasmonic acid CoA + Acetyl-CoA <=> CoA + 3-Oxo-OPC4-CoA (R07899, EC 2.3.1.16). Catalysed by acetyl-CoA acyltransferase: EOJ32_03580.
  Pyruvate <=> Oxaloacetate. ATP + Pyruvate + HCO3- <=> ADP + Orthophosphate + Oxaloacetate (R00344, EC 6.4.1.1). Catalysed by pyruvate carboxylase: EOJ32_13285.
  2-Oxoglutarate <=> L-Glutamate. L-Glutamate + NADP+ + H2O <=> 2-Oxoglutarate + Ammonia + NADPH + H+ (R00248, EC 1.4.1.13, 1.4.1.3). Catalysed by glutamate dehydrogenase (NAD(P)+): EOJ32_03880; glutamate synthase (NADPH) large chain: EOJ32_00710; glutamate synthase (NADPH) small chain: EOJ32_00720.
  5'-Methylthioadenosine <=> 5-Methylthio-D-ribose. 5'-Methylthioadenosine + H2O <=> Adenine + 5-Methylthio-D-ribose (R01401, EC 3.2.2.9). Catalysed by adenosylhomocysteine nucleosidase: EOJ32_00390, EOJ32_03330.
  5'-Methylthioadenosine <=> S-Methyl-5-thio-D-ribose 1-phosphate. 5'-Methylthioadenosine + Orthophosphate <=> Adenine + S-Methyl-5-thio-D-ribose 1-phosphate (R01402, EC 2.4.2.28). Catalysed by purine-nucleoside/S-methyl-5'-thioadenosine phosphorylase / adenosine deaminase: pgeF.
  (5S,6S)-6-Amino-5-hydroxycyclohexa-1,3-diene-1-carboxylate <=> (1R,6S)-6-Amino-5-oxocyclohex-2-ene-1-carboxylate (R09707, EC 5.3.3.17). Catalysed by trans-2,3-dihydro-3-hydroxyanthranilate isomerase: EOJ32_13700.
  5-Oxopentanoate <=> Glutarate. 5-Oxopentanoate + NAD+ + H2O <=> Glutarate + NADH + H+ (R02401, EC 1.2.1.20). Catalysed by succinate-semialdehyde dehydrogenase / glutarate-semialdehyde dehydrogenase: EOJ32_03715.
  Glutaryl-CoA <=> Crotonoyl-CoA. Glutaryl-CoA + Electron-transferring flavoprotein <=> Crotonoyl-CoA + Reduced electron-transferring flavoprotein + CO2 (R02488, EC 1.3.8.6). Catalysed by glutaryl-CoA dehydrogenase: EOJ32_12755.
  D-Lysine <=> 6-Amino-2-oxohexanoate (R13034). Catalysed by D-lysine oxidase: EOJ32_07550.
  L-Pipecolate <=> (S)-2,3,4,5-Tetrahydropyridine-2-carboxylate. (S)-2,3,4,5-Tetrahydropyridine-2-carboxylate <=> L-Pipecolate (R08414). Catalysed by L-pipecolate oxidase: EOJ32_19780.
  L-2-Aminoadipate 6-semialdehyde <=> L-2-Aminoadipate (R13037). Catalysed by L-aminoadipate-semialdehyde dehydrogenase: EOJ32_19710.
  2-Oxoadipate <=> (R)-2-Hydroxyglutarate. 2-Oxoadipate + Oxygen <=> (R)-2-Hydroxyglutarate + CO2 (R13011, EC 1.13.11.93). Catalysed by 2-oxoadipate dioxygenase/decarboxylase: EOJ32_19705.
  D-Glycerate <=> 2-Phospho-D-glycerate. D-Glycerate + ATP <=> 2-Phospho-D-glycerate + ADP (R08572, EC 2.7.1.165). Catalysed by glycerate 2-kinase: EOJ32_12320.
  N6-(L-1,3-Dicarboxypropyl)-L-lysine <=> L-Lysine. N6-(L-1,3-Dicarboxypropyl)-L-lysine + NAD+ + H2O <=> L-Lysine + 2-Oxoglutarate + NADH + H+ (R00715, EC 1.5.1.7). Catalysed by saccharopine dehydrogenase (NAD+, L-lysine forming): EOJ32_01205.
  1-Deoxy-D-xylulose 5-phosphate + Iminoglycine + Thiocarboxy-[sulfur-carrier protein] <=> 2-[(2R,5Z)-2-Carboxy-4-methylthiazol-5(2H)-ylidene]ethyl phosphate. 1-Deoxy-D-xylulose 5-phosphate + Iminoglycine + Thiocarboxy-[sulfur-carrier protein] <=> 2-[(2R,5Z)-2-Carboxy-4-methylthiazol-5(2H)-ylidene]ethyl phosphate + Sulfur-carrier protein + 2 H2O (R10247, EC 2.8.1.10). Catalysed by thiazole synthase: EOJ32_11895.
  4-Amino-5-hydroxymethyl-2-methylpyrimidine diphosphate + 2-(2-Carboxy-4-methylthiazol-5-yl)ethyl phosphate <=> Thiamin monophosphate. 4-Amino-5-hydroxymethyl-2-methylpyrimidine diphosphate + 2-(2-Carboxy-4-methylthiazol-5-yl)ethyl phosphate <=> Thiamin monophosphate + Diphosphate + CO2 (R10712, EC 2.5.1.3). Catalysed by thiamine-phosphate pyrophosphorylase: EOJ32_11900, EOJ32_12415.
  Demethylmenaquinol <=> Menaquinol. Demethylmenaquinol + S-Adenosyl-L-methionine <=> Menaquinol + S-Adenosyl-L-homocysteine (R09736, EC 2.1.1.163). Catalysed by demethylmenaquinone methyltransferase / 2-methoxy-6-polyprenyl-1,4-benzoquinol methylase: ubiE.
  UDP-glucose <=> UDP-glucuronate. UDP-glucose + H2O + 2 NAD+ <=> UDP-glucuronate + 2 NADH + 2 H+ (R00286, EC 1.1.1.22). Catalysed by UDPglucose 6-dehydrogenase: EOJ32_16310, EOJ32_19570.
  Xylitol <=> D-Xylulose. Xylitol + NAD+ <=> D-Xylulose + NADH + H+ (R01896, EC 1.1.1.9). Catalysed by D-xylulose reductase: EOJ32_15835.
  D-Xylulose <=> D-Xylulose 5-phosphate. ATP + D-Xylulose <=> ADP + D-Xylulose 5-phosphate (R01639, EC 2.7.1.17). Catalysed by xylulokinase: xylB (EOJ32_16450).
  trans-Cinnamate <=> cis-3-(3-Carboxyethenyl)-3,5-cyclohexadiene-1,2-diol. trans-Cinnamate + Oxygen + NADH + H+ <=> cis-3-(3-Carboxyethenyl)-3,5-cyclohexadiene-1,2-diol + NAD+ (R06783, EC 1.14.12.19). Catalysed by 3-phenylpropionate/trans-cinnamate dioxygenase ferredoxin reductase component: EOJ32_04505.
  2-(1,2-Epoxy-1,2-dihydrophenyl)acetyl-CoA <=> 2-Oxepin-2(3H)-ylideneacetyl-CoA (R09837, EC 5.3.3.18). Catalysed by 2-(1,2-epoxy-1,2-dihydrophenyl)acetyl-CoA isomerase: EOJ32_03600, EOJ32_10910.
  3-Oxo-5,6-dehydrosuberyl-CoA <=> 5-Carboxy-2-pentenoyl-CoA. 3-Oxo-5,6-dehydrosuberyl-CoA + CoA <=> 5-Carboxy-2-pentenoyl-CoA + Acetyl-CoA (R09839, EC 2.3.1.223). Catalysed by 2-(1,2-epoxy-1,2-dihydrophenyl)acetyl-CoA isomerase: EOJ32_03600, EOJ32_10910.
  5-Carboxy-2-pentenoyl-CoA <=> (3S)-3-Hydroxyadipyl-CoA. 5-Carboxy-2-pentenoyl-CoA + H2O <=> (3S)-3-Hydroxyadipyl-CoA (R06942, EC 4.2.1.17). Catalysed by 3-hydroxyacyl-CoA dehydrogenase / enoyl-CoA hydratase / 3-hydroxybutyryl-CoA epimerase: EOJ32_14475.
  (3S)-3-Hydroxyadipyl-CoA <=> 3-Oxoadipyl-CoA. (3S)-3-Hydroxyadipyl-CoA + NAD+ <=> 3-Oxoadipyl-CoA + NADH + H+ (R06941, EC 1.1.1.157, 1.1.1.35). Catalysed by 3-hydroxybutyryl-CoA dehydrogenase: EOJ32_05420; 3-hydroxyacyl-CoA dehydrogenase / enoyl-CoA hydratase / 3-hydroxybutyryl-CoA epimerase: EOJ32_14475.
  3-Oxoadipyl-CoA <=> Succinyl-CoA. Succinyl-CoA + Acetyl-CoA <=> CoA + 3-Oxoadipyl-CoA (R00829, EC 2.3.1.16). Catalysed by acetyl-CoA acyltransferase: EOJ32_03580.
  Coproporphyrin III <=> Fe-coproporphyrin III. Fe-coproporphyrin III + 2 H+ <=> Coproporphyrin III + Fe2+ (R11329, EC 4.99.1.9). Catalysed by protoporphyrin/coproporphyrin ferrochelatase: EOJ32_04395.
  L-Tryptophan <=> L-Formylkynurenine. L-Tryptophan + Oxygen <=> L-Formylkynurenine (R00678, EC 1.13.11.11). Catalysed by tryptophan 2,3-dioxygenase: EOJ32_00505.
  3-Hydroxy-L-kynurenine <=> 3-Hydroxyanthranilate. 3-Hydroxy-L-kynurenine + H2O <=> 3-Hydroxyanthranilate + L-Alanine (R02668, EC 3.7.1.3). Catalysed by kynureninase: kynU (EOJ32_03295).
  Nicotinate D-ribonucleotide <=> Deamino-NAD+. ATP + Nicotinate D-ribonucleotide <=> Diphosphate + Deamino-NAD+ (R03005, EC 2.7.7.18). Catalysed by nicotinate-nucleotide adenylyltransferase: EOJ32_09160.
  Deamino-NAD+ <=> NAD+. ATP + Deamino-NAD+ + Ammonia <=> AMP + Diphosphate + NAD+ (R00189, EC 6.3.1.5). Catalysed by NAD+ synthase: EOJ32_03830, nadE (EOJ32_07185).
  Glycine <=> Iminoglycine. Glycine + Oxygen <=> Iminoglycine + Hydrogen peroxide (R07463, EC 1.4.3.19). Catalysed by glycine oxidase: EOJ32_00455, EOJ32_11885.
  (Z)-But-2-ene-1,2,3-tricarboxylate <=> (2S,3R)-3-Hydroxybutane-1,2,3-tricarboxylate. (2S,3R)-3-Hydroxybutane-1,2,3-tricarboxylate <=> (Z)-But-2-ene-1,2,3-tricarboxylate + H2O (R04425, EC 4.2.1.99). Catalysed by aconitate hydratase A / 2-methylisocitrate dehydratase: acnA.
  Oxaloacetate <=> Phosphoenolpyruvate. ATP + Oxaloacetate <=> ADP + Phosphoenolpyruvate + CO2 (R00341, EC 4.1.1.49). Catalysed by phosphoenolpyruvate carboxykinase (ATP): EOJ32_05375.
  L-Galactose <=> L-Galactono-1,4-lactone. L-Galactose + NAD+ <=> L-Galactono-1,4-lactone + NADH + H+ (R07675, EC 1.1.1.122). Catalysed by D-threo-aldose 1-dehydrogenase: EOJ32_03990.
  Oxaloacetate <=> L-Aspartate. L-Aspartate + 2-Oxoglutarate <=> Oxaloacetate + L-Glutamate (R00355, EC 2.6.1.1). Catalysed by aspartate aminotransferase: EOJ32_12035, EOJ32_19715; aspartate aminotransferase: EOJ32_03745.
  Glycine <=> 5-Aminolevulinate. Succinyl-CoA + Glycine <=> 5-Aminolevulinate + CoA + CO2 (R00830, EC 2.3.1.37). Catalysed by 5-aminolevulinate synthase: hemA (EOJ32_11380).
  N-Acetyl-L-citrulline <=> L-Citrulline. N-Acetyl-L-citrulline + H2O <=> Acetate + L-Citrulline (R09107, EC 3.5.1.16). Catalysed by acetylornithine deacetylase: argE.
  Anthraniloyl-CoA <=> 2-Methylquinolin-4-ol. Anthraniloyl-CoA + 2 Malonyl-CoA <=> 2-Methylquinolin-4-ol + 3 CO2 + 3 CoA (R12049, EC 2.3.1.-). Catalysed by acyl carrier protein: EOJ32_04995, EOJ32_09675.
  Indoleglycerol phosphate <=> Indole. Indoleglycerol phosphate <=> Indole + D-Glyceraldehyde 3-phosphate (R02340, EC 4.2.1.20). Catalysed by tryptophan synthase alpha chain: EOJ32_09245; tryptophan synthase beta chain: trpB.
  Acetate <=> Acetyl phosphate. ATP + Acetate <=> ADP + Acetyl phosphate (R00315, EC 2.7.2.1). Catalysed by acetate kinase: EOJ32_17085.
  Acetate <=> Acetyl-CoA. ATP + Acetate + CoA <=> AMP + Diphosphate + Acetyl-CoA (R00235, EC 6.2.1.1). Catalysed by acetyl-CoA synthetase: acs (EOJ32_09190), EOJ32_10780, acs (EOJ32_17165).
  D-Glucose 1-phosphate <=> UDP-glucose. UTP + D-Glucose 1-phosphate <=> Diphosphate + UDP-glucose (R00289, EC 2.7.7.9). Catalysed by UTP--glucose-1-phosphate uridylyltransferase: EOJ32_01510.
  5,10-Methylenetetrahydrofolate <=> 5-Methyltetrahydrofolate. 5-Methyltetrahydrofolate + NAD+ <=> 5,10-Methylenetetrahydrofolate + NADH + H+ (R07168, EC 1.5.1.54). Catalysed by methylenetetrahydrofolate reductase (NADH): metF (EOJ32_04725), EOJ32_14370.
  Thiamin monophosphate <=> Thiamine. Thiamin monophosphate + H2O <=> Thiamine + Orthophosphate (R02135, EC 3.1.3.100). Catalysed by ribosome biogenesis GTPase / thiamine phosphate phosphatase: rsgA (EOJ32_01290).
  Thiamine <=> Thiamin diphosphate. ATP + Thiamine <=> AMP + Thiamin diphosphate (R00619, EC 2.7.6.2). Catalysed by thiamine pyrophosphokinase: EOJ32_09360.
  2-trans,6-trans-Farnesal <=> Farnesoic acid. 2-trans,6-trans-Farnesal + NAD+ + H2O <=> Farnesoic acid + NADH + H+ (R08146, EC 1.2.1.3). Catalysed by aldehyde dehydrogenase (NAD+): EOJ32_03410, EOJ32_12240, EOJ32_15195.
  (S)-Malate <=> Glyoxylate. (S)-Malate + CoA <=> Acetyl-CoA + H2O + Glyoxylate (R00472, EC 2.3.3.9). Catalysed by malate synthase: EOJ32_16315.
  5-Hydroxyisourate <=> 5-Hydroxy-2-oxo-4-ureido-2,5-dihydro-1H-imidazole-5-carboxylate. 5-Hydroxyisourate + H2O <=> 5-Hydroxy-2-oxo-4-ureido-2,5-dihydro-1H-imidazole-5-carboxylate (R06601, EC 3.5.2.17). Catalysed by 5-hydroxyisourate hydrolase: uraH (EOJ32_11700).
  (S)-Allantoin <=> Allantoate. (S)-Allantoin + H2O <=> Allantoate (R02425, EC 3.5.2.5). Catalysed by allantoinase: puuE (EOJ32_11720).
  Maleic acid <=> Fumarate (R01087, EC 5.2.1.1). Catalysed by maleate isomerase: EOJ32_08970.
  L-Threonine <=> 2-Oxobutanoate. L-Threonine <=> 2-Oxobutanoate + Ammonia (R00996, EC 4.3.1.19). Catalysed by threonine dehydratase: ilvA.
  S-Adenosyl-L-homocysteine <=> S-Ribosyl-L-homocysteine. S-Adenosyl-L-homocysteine + H2O <=> S-Ribosyl-L-homocysteine + Adenine (R00194, EC 3.2.2.9). Catalysed by adenosylhomocysteine nucleosidase: EOJ32_00390, EOJ32_03330.
  7,8-Dihydroneopterin 3'-triphosphate <=> 6-Pyruvoyltetrahydropterin. 7,8-Dihydroneopterin 3'-triphosphate <=> 6-Pyruvoyltetrahydropterin + Triphosphate (R04286, EC 4.2.3.12). Catalysed by 6-pyruvoyltetrahydropterin/6-carboxytetrahydropterin synthase: queD.
  Ammonia <=> L-Glutamine. ATP + L-Glutamate + Ammonia <=> ADP + Orthophosphate + L-Glutamine (R00253, EC 6.3.1.2). Catalysed by glutamine synthetase: glnA (EOJ32_10845), EOJ32_13720, EOJ32_14390.
  Very-long-chain acyl-CoA <=> Very-long-chain alpha-carboxyacyl-CoA. ATP + Very-long-chain acyl-CoA + HCO3- <=> ADP + Orthophosphate + Very-long-chain alpha-carboxyacyl-CoA (R13256, EC 6.4.1.-). Catalysed by acetyl-CoA/propionyl-CoA/long-chain acyl-CoA carboxylase, biotin carboxylase, biotin carboxyl carrier protein: EOJ32_16145.
  (2R)-3-Sulfolactate <=> 3-Sulfopyruvate. (2R)-3-Sulfolactate + NAD+ <=> 3-Sulfopyruvate + NADH + H+ (R07136, EC 1.1.1.37). Catalysed by malate dehydrogenase: EOJ32_01685, mdh.
  L-Aspartate <=> Iminoaspartate. L-Aspartate + NAD+ <=> Iminoaspartate + NADH + H+ (R07410, EC 1.4.1.29). Catalysed by iminosuccinate reductase: EOJ32_18380.
  3-Oxopropanoate <=> Acetyl-CoA. 3-Oxopropanoate + CoA + NAD+ <=> Acetyl-CoA + CO2 + NADH + H+ (R00705, EC 1.2.1.18, 1.2.1.27). Catalysed by malonate-semialdehyde dehydrogenase (acetylating) / methylmalonate-semialdehyde dehydrogenase: EOJ32_07805.
  3-Oxopropanoate <=> Acetyl-CoA. 3-Oxopropanoate + CoA + NADP+ <=> Acetyl-CoA + CO2 + NADPH + H+ (R00706, EC 1.2.1.18). Catalysed by malonate-semialdehyde dehydrogenase (acetylating) / methylmalonate-semialdehyde dehydrogenase: EOJ32_07805.
  O-Phospho-L-homoserine <=> L-Threonine. O-Phospho-L-homoserine + H2O <=> L-Threonine + Orthophosphate (R01466, EC 4.2.3.1). Catalysed by threonine synthase: EOJ32_14985.
  Reduced FMN <=> FMN. Reduced FMN + NAD+ <=> FMN + NADH + H+ (R05705, EC 1.5.1.42). Catalysed by sulfoquinovose monooxygenase component: EOJ32_00265.
  D-Galacturonate <=> D-Tagaturonate (R01983, EC 5.3.1.12). Catalysed by glucuronate isomerase: EOJ32_12310.
  Acetoacetate <=> (R)-3-Hydroxybutanoate. (R)-3-Hydroxybutanoate + NAD+ <=> Acetoacetate + NADH + H+ (R01361, EC 1.1.1.30). Catalysed by 3-hydroxybutyrate dehydrogenase: EOJ32_12045.
  3-Aminopropanal <=> beta-Alanine. 3-Aminopropanal + NAD+ + H2O <=> beta-Alanine + NADH + H+ (R00904, EC 1.2.1.3). Catalysed by aldehyde dehydrogenase (NAD+): EOJ32_03410, EOJ32_12240, EOJ32_15195.
  8-Amino-7-(carboxyamino)nonanoate <=> Dethiobiotin. 8-Amino-7-(carboxyamino)nonanoate + ATP <=> Dethiobiotin + ADP + Orthophosphate (R12934, EC 6.3.3.3). Catalysed by dethiobiotin synthetase: EOJ32_03205.
  Rhamnosyl-N-acetyl-glucosaminyl-decaprenyl diphosphate + UDP-alpha-D-galactofuranose <=> Glycolipid 3. UDP-alpha-D-galactofuranose + Rhamnosyl-N-acetyl-glucosaminyl-decaprenyl diphosphate <=> UDP + Glycolipid 3 (R12078, EC 2.4.1.287). Catalysed by rhamnopyranosyl-N-acetylglucosaminyl-diphospho-decaprenol beta-1,3/1,4-galactofuranosyltransferase: EOJ32_02240.
  Glycolipid 3 <=> Glycolipid 4. UDP-alpha-D-galactofuranose + Glycolipid 3 <=> UDP + Glycolipid 4 (R12079, EC 2.4.1.287). Catalysed by rhamnopyranosyl-N-acetylglucosaminyl-diphospho-decaprenol beta-1,3/1,4-galactofuranosyltransferase: EOJ32_02240.
  1D-myo-Inositol 3-phosphate <=> myo-Inositol. 1D-myo-Inositol 3-phosphate + H2O <=> myo-Inositol + Orthophosphate (R01187, EC 3.1.3.25). Catalysed by myo-inositol-1(or 4)-monophosphatase: EOJ32_01995, EOJ32_04735, EOJ32_12715.
  N4-Acetylaminobutanal <=> 4-Acetamidobutanoate. N4-Acetylaminobutanal + NAD+ + H2O <=> 4-Acetamidobutanoate + NADH + H+ (R05050, EC 1.2.1.3). Catalysed by aldehyde dehydrogenase (NAD+): EOJ32_03410, EOJ32_12240, EOJ32_15195.
  gamma-L-Glutamylputrescine <=> gamma-Glutamyl-gamma-aminobutyraldehyde. gamma-L-Glutamylputrescine + H2O + Oxygen <=> gamma-Glutamyl-gamma-aminobutyraldehyde + Ammonia + Hydrogen peroxide (R07415, EC 1.4.3.-). Catalysed by gamma-glutamylputrescine oxidase: EOJ32_13715.
  6-Phospho-D-gluconate <=> 2-Dehydro-3-deoxy-6-phospho-D-gluconate. 6-Phospho-D-gluconate <=> 2-Dehydro-3-deoxy-6-phospho-D-gluconate + H2O (R02036, EC 4.2.1.12). Catalysed by phosphogluconate dehydratase: EOJ32_08375.
  Sulfate <=> Adenylyl sulfate. ATP + Sulfate <=> Diphosphate + Adenylyl sulfate (R00529, EC 2.7.7.4). Catalysed by sulfate adenylyltransferase: EOJ32_10680.
  3'-Phosphoadenylyl sulfate <=> Sulfite. Thioredoxin + 3'-Phosphoadenylyl sulfate <=> Thioredoxin disulfide + Sulfite + Adenosine 3',5'-bisphosphate (R02021, EC 1.8.4.8). Catalysed by phosphoadenosine phosphosulfate reductase: EOJ32_15305.
  Sulfite <=> Hydrogen sulfide. Hydrogen sulfide + 3 NADP+ + 3 H2O <=> Sulfite + 3 NADPH + 3 H+ (R00858, EC 1.8.1.2). Catalysed by sulfite reductase (NADPH) hemoprotein beta-component: EOJ32_15300.
  D-Galactose <=> alpha-D-Galactose (R10619, EC 5.1.3.3). Catalysed by aldose 1-epimerase: EOJ32_16390.
  2-Oxo-2,3-dihydrofuran-5-acetate <=> 3-Oxoadipate. 2-Oxo-2,3-dihydrofuran-5-acetate + H2O <=> 3-Oxoadipate (R02991, EC 3.1.1.24). Catalysed by 3-oxoadipate enol-lactonase: pcaD (EOJ32_02745).
  1-Acyl-sn-glycerol 3-phosphate <=> Phosphatidate. Phosphatidate + CoA <=> 1-Acyl-sn-glycerol 3-phosphate + Acyl-CoA (R02241, EC 2.3.1.51). Catalysed by 1-acyl-sn-glycerol-3-phosphate acyltransferase: EOJ32_04230.
  2,5-Dioxopentanoate <=> 2-Oxoglutarate. 2,5-Dioxopentanoate + NADP+ + H2O <=> 2-Oxoglutarate + NADPH + H+ (R00264, EC 1.2.1.26, 1.2.1.3). Catalysed by aldehyde dehydrogenase (NAD+): EOJ32_03410, EOJ32_12240, EOJ32_15195; 2,5-dioxopentanoate dehydrogenase: EOJ32_18515.
  (S)-1-Pyrroline-5-carboxylate <=> L-Proline. L-Proline + NAD+ <=> (S)-1-Pyrroline-5-carboxylate + NADH + H+ (R01248, EC 1.5.1.2). Catalysed by pyrroline-5-carboxylate reductase: EOJ32_13670.
  Prephenate <=> 3-(4-Hydroxyphenyl)pyruvate. Prephenate + NAD+ <=> 3-(4-Hydroxyphenyl)pyruvate + CO2 + NADH + H+ (R01728, EC 1.3.1.12). Catalysed by cyclohexadieny/prephenate dehydrogenase: EOJ32_07930.
  L-Arogenate <=> L-Tyrosine. L-Arogenate + NAD+ <=> L-Tyrosine + CO2 + NADH + H+ (R00732, EC 1.3.1.43). Catalysed by cyclohexadieny/prephenate dehydrogenase: EOJ32_07930.
  Phosphatidate <=> CDP-diacylglycerol. CTP + Phosphatidate <=> Diphosphate + CDP-diacylglycerol (R01799, EC 2.7.7.41). Catalysed by phosphatidate cytidylyltransferase: EOJ32_08660.
  L-Arogenate <=> L-Phenylalanine. L-Arogenate <=> L-Phenylalanine + H2O + CO2 (R00691, EC 4.2.1.51). Catalysed by prephenate dehydratase: EOJ32_05930.
  UDP-glucose <=> UDP-6-sulfoquinovose. UDP-glucose + Sulfite <=> UDP-6-sulfoquinovose + H2O (R05775, EC 3.13.1.1). Catalysed by UDP-sulfoquinovose synthase: EOJ32_11550.
  6-Dehydro-D-glucose <=> D-Glucose. D-Glucose + NADP+ <=> 6-Dehydro-D-glucose + NADPH + H+ (R12997, EC 1.1.1.432). Catalysed by 6-dehydroglucose reductase: EOJ32_00260.
  Methanol <=> Formaldehyde. Methanol + 2 Ferricytochrome cL <=> Formaldehyde + 2 Ferrocytochrome cL + 2 H+ (R01146, EC 1.1.2.10). Catalysed by lanthanide-dependent methanol dehydrogenase: EOJ32_02175.
  Starch <=> D-Glucose 1-phosphate. Starch + Orthophosphate <=> Amylose + D-Glucose 1-phosphate (R02111, EC 2.4.1.1). Catalysed by glycogen phosphorylase: EOJ32_03045; 4-alpha-glucanotransferase: malQ (EOJ32_17925).
  Hexadecanoic acid <=> Palmitoyl-CoA. ATP + Hexadecanoic acid + CoA <=> AMP + Palmitoyl-CoA + Diphosphate (R01280, EC 6.2.1.3). Catalysed by long-chain-fatty-acid---CoA ligase: EOJ32_03425.
